modelPP_Amylase (edkerk/pcSecYeastSpecies): Reactions with no subsystem (part 121 of 129)
Organism: Komagataella phaffii GS115
18092 reactions and 849 genes.

17569. r_PAS_chr2-2_0326_subunit_degradation
   140 H2O + 140 ATP + PAS_chr2-2_0326_subunit -> 140 H+ + 140 Phosphate + 7 L-Glutamine + 4 L-Glutamate + 140 ADP + 5 L-Methionine + 9 L-Serine + 13 L-Alanine + 5 L-Aspartate + 5 Glycine + L-Asparagine + 6 L-Arginine + L-Tryptophan + 17 L-Lysine + 4 L-Tyrosine + 3 L-Threonine + 7 L-Leucine + 2 L-Histidine + 10 L-Valine + 4 L-Proline + 6 L-Isoleucine  (cytoplasm)

17570. PAS_chr2-2_0341 folding into c (PAS_chr2-2_0341_folding_c)
   PAS_chr2-2_0341_peptide -> PAS_chr2-2_0341_folding  (cytoplasm)

17571. PAS_chr2-2_0341 Misfolding (PAS_chr2-2_0341_misfold_c)
   PAS_chr2-2_0341_folding -> PAS_chr2-2_0341_misfolding  (cytoplasm)

17572. PAS_chr2-2_0341 Misfolding (PAS_chr2-2_0341_degradation_misfolding_c)
   PAS_chr2-2_0341_misfolding -> PAS_chr2-2_0341_subunit  (cytoplasm)

17573. r_PAS_chr2-2_0341_subunit_degradation
   404 H2O + 404 ATP + PAS_chr2-2_0341_subunit -> 404 H+ + 404 Phosphate + 18 L-Glutamine + 20 L-Glutamate + 404 ADP + 14 L-Methionine + 24 L-Serine + 15 L-Alanine + 18 L-Aspartate + 25 Glycine + 16 L-Asparagine + 15 L-Arginine + 3 L-Tryptophan + 6 L-Phenylalanine + 17 L-Lysine + 8 L-Tyrosine + 15 L-Threonine + L-Cysteine + 34 L-Leucine + 9 L-Histidine + 27 L-Valine + 9 L-Proline + 18 L-Isoleucine  (cytoplasm)

17574. PAS_chr2-2_0412 folding into c (PAS_chr2-2_0412_folding_c)
   PAS_chr2-2_0412_peptide -> PAS_chr2-2_0412_folding  (cytoplasm)

17575. PAS_chr2-2_0412 Misfolding (PAS_chr2-2_0412_misfold_c)
   PAS_chr2-2_0412_folding -> PAS_chr2-2_0412_misfolding  (cytoplasm)

17576. PAS_chr2-2_0412 Misfolding (PAS_chr2-2_0412_degradation_misfolding_c)
   PAS_chr2-2_0412_misfolding -> PAS_chr2-2_0412_subunit  (cytoplasm)

17577. r_PAS_chr2-2_0412_subunit_degradation
   258 H2O + 258 ATP + PAS_chr2-2_0412_subunit -> 258 H+ + 258 Phosphate + 10 L-Glutamine + 20 L-Glutamate + 258 ADP + 7 L-Methionine + 11 L-Serine + 16 L-Alanine + 7 L-Aspartate + 5 Glycine + 10 L-Asparagine + 22 L-Arginine + L-Tryptophan + 9 L-Phenylalanine + 26 L-Lysine + 4 L-Tyrosine + 9 L-Threonine + 4 L-Cysteine + 15 L-Leucine + 3 L-Histidine + 10 L-Valine + 4 L-Proline + 7 L-Isoleucine  (cytoplasm)

17578. PAS_chr2-2_0476 folding into c (PAS_chr2-2_0476_folding_c)
   PAS_chr2-2_0476_peptide -> PAS_chr2-2_0476_folding  (cytoplasm)

17579. PAS_chr2-2_0476 Misfolding (PAS_chr2-2_0476_misfold_c)
   PAS_chr2-2_0476_folding -> PAS_chr2-2_0476_misfolding  (cytoplasm)

17580. PAS_chr2-2_0476 Misfolding (PAS_chr2-2_0476_degradation_misfolding_c)
   PAS_chr2-2_0476_misfolding -> PAS_chr2-2_0476_subunit  (cytoplasm)

17581. r_PAS_chr2-2_0476_subunit_degradation
   534 H2O + 534 ATP + PAS_chr2-2_0476_subunit -> 534 H+ + 534 Phosphate + 7 L-Glutamine + 60 L-Glutamate + 534 ADP + 4 L-Methionine + 29 L-Serine + 18 L-Alanine + 48 L-Aspartate + 29 Glycine + 11 L-Asparagine + 7 L-Arginine + L-Tryptophan + 11 L-Phenylalanine + 52 L-Lysine + 10 L-Tyrosine + 20 L-Threonine + L-Cysteine + 27 L-Leucine + 2 L-Histidine + 25 L-Valine + 25 L-Proline + 25 L-Isoleucine  (cytoplasm)

17582. PAS_chr3_0038 folding into c (PAS_chr3_0038_folding_c)
   PAS_chr3_0038_peptide -> PAS_chr3_0038_folding  (cytoplasm)

17583. PAS_chr3_0038 Misfolding (PAS_chr3_0038_misfold_c)
   PAS_chr3_0038_folding -> PAS_chr3_0038_misfolding  (cytoplasm)

17584. PAS_chr3_0038 Misfolding (PAS_chr3_0038_degradation_misfolding_c)
   PAS_chr3_0038_misfolding -> PAS_chr3_0038_subunit  (cytoplasm)

17585. r_PAS_chr3_0038_subunit_degradation
   390 H2O + 390 ATP + PAS_chr3_0038_subunit -> 390 H+ + 390 Phosphate + 19 L-Glutamine + 36 L-Glutamate + 390 ADP + 6 L-Methionine + 20 L-Serine + 12 L-Alanine + 12 L-Aspartate + 11 Glycine + 14 L-Asparagine + 20 L-Arginine + L-Tryptophan + 10 L-Phenylalanine + 28 L-Lysine + 5 L-Tyrosine + 10 L-Threonine + L-Cysteine + 31 L-Leucine + 5 L-Histidine + 26 L-Valine + 14 L-Proline + 20 L-Isoleucine  (cytoplasm)

17586. PAS_chr3_0054 folding into c (PAS_chr3_0054_folding_c)
   PAS_chr3_0054_peptide -> PAS_chr3_0054_folding  (cytoplasm)

17587. PAS_chr3_0054 Misfolding (PAS_chr3_0054_misfold_c)
   PAS_chr3_0054_folding -> PAS_chr3_0054_misfolding  (cytoplasm)

17588. PAS_chr3_0054 Misfolding (PAS_chr3_0054_degradation_misfolding_c)
   PAS_chr3_0054_misfolding -> PAS_chr3_0054_subunit  (cytoplasm)

17589. r_PAS_chr3_0054_subunit_degradation
   235 H2O + 235 ATP + PAS_chr3_0054_subunit -> 235 H+ + 235 Phosphate + 7 L-Glutamine + 13 L-Glutamate + 235 ADP + 5 L-Methionine + 11 L-Serine + 9 L-Alanine + 7 L-Aspartate + 6 Glycine + 4 L-Asparagine + 18 L-Arginine + 2 L-Tryptophan + 8 L-Phenylalanine + 16 L-Lysine + 11 L-Tyrosine + 13 L-Threonine + 12 L-Leucine + 5 L-Histidine + 15 L-Valine + 10 L-Proline + 10 L-Isoleucine  (cytoplasm)

17590. PAS_chr3_0091 folding into c (PAS_chr3_0091_folding_c)
   PAS_chr3_0091_peptide -> PAS_chr3_0091_folding  (cytoplasm)

17591. PAS_chr3_0091 Misfolding (PAS_chr3_0091_misfold_c)
   PAS_chr3_0091_folding -> PAS_chr3_0091_misfolding  (cytoplasm)

17592. PAS_chr3_0091 Misfolding (PAS_chr3_0091_degradation_misfolding_c)
   PAS_chr3_0091_misfolding -> PAS_chr3_0091_subunit  (cytoplasm)

17593. r_PAS_chr3_0091_subunit_degradation
   265 H2O + 265 ATP + PAS_chr3_0091_subunit -> 265 H+ + 265 Phosphate + 9 L-Glutamine + 15 L-Glutamate + 265 ADP + 4 L-Methionine + 10 L-Serine + 28 L-Alanine + 5 L-Aspartate + 10 Glycine + 9 L-Asparagine + 29 L-Arginine + 2 L-Tryptophan + 3 L-Phenylalanine + 24 L-Lysine + 5 L-Tyrosine + 9 L-Threonine + 15 L-Leucine + 7 L-Histidine + 7 L-Valine + 4 L-Proline + 10 L-Isoleucine  (cytoplasm)

17594. PAS_chr3_0117 folding into c (PAS_chr3_0117_folding_c)
   PAS_chr3_0117_peptide -> PAS_chr3_0117_folding  (cytoplasm)

17595. PAS_chr3_0117 Misfolding (PAS_chr3_0117_misfold_c)
   PAS_chr3_0117_folding -> PAS_chr3_0117_misfolding  (cytoplasm)

17596. PAS_chr3_0117 Misfolding (PAS_chr3_0117_degradation_misfolding_c)
   PAS_chr3_0117_misfolding -> PAS_chr3_0117_subunit  (cytoplasm)

17597. r_PAS_chr3_0117_subunit_degradation
   1664 H2O + 1664 ATP + PAS_chr3_0117_subunit -> 1664 H+ + 1664 Phosphate + 58 L-Glutamine + 103 L-Glutamate + 1664 ADP + 8 L-Methionine + 115 L-Serine + 58 L-Alanine + 93 L-Aspartate + 36 Glycine + 65 L-Asparagine + 60 L-Arginine + 7 L-Tryptophan + 73 L-Phenylalanine + 77 L-Lysine + 52 L-Tyrosine + 75 L-Threonine + 15 L-Cysteine + 140 L-Leucine + 22 L-Histidine + 69 L-Valine + 65 L-Proline + 90 L-Isoleucine  (cytoplasm)

17598. PAS_chr3_0194 folding into c (PAS_chr3_0194_folding_c)
   PAS_chr3_0194_peptide -> PAS_chr3_0194_folding  (cytoplasm)

17599. PAS_chr3_0194 Misfolding (PAS_chr3_0194_misfold_c)
   PAS_chr3_0194_folding -> PAS_chr3_0194_misfolding  (cytoplasm)

17600. PAS_chr3_0194 Misfolding (PAS_chr3_0194_degradation_misfolding_c)
   PAS_chr3_0194_misfolding -> PAS_chr3_0194_subunit  (cytoplasm)

17601. r_PAS_chr3_0194_subunit_degradation
   137 H2O + 137 ATP + PAS_chr3_0194_subunit -> 137 H+ + 137 Phosphate + 11 L-Glutamine + 2 L-Glutamate + 137 ADP + 2 L-Methionine + 2 L-Serine + 8 L-Alanine + 2 L-Aspartate + 9 Glycine + L-Asparagine + 7 L-Arginine + 5 L-Phenylalanine + 22 L-Lysine + 3 L-Tyrosine + 8 L-Threonine + 5 L-Cysteine + 7 L-Leucine + 4 L-Histidine + 7 L-Valine + L-Proline + L-Isoleucine  (cytoplasm)

17602. PAS_chr3_0202 folding into c (PAS_chr3_0202_folding_c)
   PAS_chr3_0202_peptide -> PAS_chr3_0202_folding  (cytoplasm)

17603. PAS_chr3_0202 Misfolding (PAS_chr3_0202_misfold_c)
   PAS_chr3_0202_folding -> PAS_chr3_0202_misfolding  (cytoplasm)

17604. PAS_chr3_0202 Misfolding (PAS_chr3_0202_degradation_misfolding_c)
   PAS_chr3_0202_misfolding -> PAS_chr3_0202_subunit  (cytoplasm)

17605. r_PAS_chr3_0202_subunit_degradation
   633 H2O + 633 ATP + PAS_chr3_0202_subunit -> 633 H+ + 633 Phosphate + 24 L-Glutamine + 30 L-Glutamate + 633 ADP + 15 L-Methionine + 31 L-Serine + 30 L-Alanine + 26 L-Aspartate + 30 Glycine + 28 L-Asparagine + 19 L-Arginine + 8 L-Tryptophan + 23 L-Phenylalanine + 44 L-Lysine + 16 L-Tyrosine + 24 L-Threonine + 5 L-Cysteine + 49 L-Leucine + 10 L-Histidine + 23 L-Valine + 27 L-Proline + 26 L-Isoleucine  (cytoplasm)

17606. PAS_chr3_0223 folding into c (PAS_chr3_0223_folding_c)
   PAS_chr3_0223_peptide -> PAS_chr3_0223_folding  (cytoplasm)

17607. PAS_chr3_0223 Misfolding (PAS_chr3_0223_misfold_c)
   PAS_chr3_0223_folding -> PAS_chr3_0223_misfolding  (cytoplasm)

17608. PAS_chr3_0223 Misfolding (PAS_chr3_0223_degradation_misfolding_c)
   PAS_chr3_0223_misfolding -> PAS_chr3_0223_subunit  (cytoplasm)

17609. r_PAS_chr3_0223_subunit_degradation
   611 H2O + 611 ATP + PAS_chr3_0223_subunit -> 611 H+ + 611 Phosphate + 14 L-Glutamine + 34 L-Glutamate + 611 ADP + 7 L-Methionine + 37 L-Serine + 32 L-Alanine + 30 L-Aspartate + 13 Glycine + 24 L-Asparagine + 30 L-Arginine + L-Tryptophan + 16 L-Phenylalanine + 29 L-Lysine + 22 L-Tyrosine + 27 L-Threonine + 2 L-Cysteine + 63 L-Leucine + 12 L-Histidine + 27 L-Valine + 15 L-Proline + 36 L-Isoleucine  (cytoplasm)

17610. PAS_chr3_0290_Post_translation_PSTA_sec_RAC_complex
   PAS_chr3_0290_peptide -> PAS_chr3_0290_translocate_1  (cytoplasm)

17611. PAS_chr3_0290_Post_translation_PSTA_sec_Ssa1_Ydj1_Snl1_complex
   H2O + ATP + PAS_chr3_0290_translocate_1 -> H+ + Phosphate + ADP + PAS_chr3_0290_translocate_2  (cytoplasm)

17612. PAS_chr3_0290_Post_translation_PSTA_sec_SEC61SEC63C_complex
   PAS_chr3_0290_translocate_2 -> PAS_chr3_0290_translocate_3  (cytoplasm)

17613. PAS_chr3_0290_OG_EROG_Pmt2p_Pmt5p_Pmt1p_Pmt6p_Pmt4p_complex ER O-glycosylation (PAS_chr3_0290_OG_EROG_sec_Pmt2p_Pmt5p_Pmt1p_Pmt6p_Pmt4p_complex)
   3 Dolichyl phosphate D-mannose + PAS_chr3_0290 -> 3 Dolichyl phosphate + PAS_chr3_0290_OG_M1  (endoplasmic reticulum)

17614. PAS_chr3_0290_OG_M1_ERNG_NG_OSTC_complex ER N-glycosylation (PAS_chr3_0290_ERNG_NG_sec_OSTC_complex)
   (Glc)3(GlcNAc)2(Man)9(PP-Dol)1 + PAS_chr3_0290_OG_M1 -> Dolichyl phosphate + PAS_chr3_0290_OG_M1_G3M9  (endoplasmic reticulum)

17615. PAS_chr3_0290_OG_M1_ERNG_FLI_NG_Cwh41p_complex ER Glycan trimming I (PAS_chr3_0290_ERNG_FLI_NG_sec_Cwh41p_complex)
   H2O + PAS_chr3_0290_OG_M1_G3M9 -> D-Glucose + PAS_chr3_0290_OG_M1_G2M9  (endoplasmic reticulum)

17616. PAS_chr3_0290_OG_M1_ERNG_FLII_NG_Rot2p_complex ER Glycan trimming II (PAS_chr3_0290_ERNG_FLII_NG_sec_Rot2p_complex)
   H2O + PAS_chr3_0290_OG_M1_G2M9 -> D-Glucose + PAS_chr3_0290_OG_M1_G1M9  (endoplasmic reticulum)

17617. PAS_chr3_0290_OG_M1_ERNG_FLIII_NG_Rot2p_complex ER Glycan trimming III (PAS_chr3_0290_ERNG_FLIII_NG_sec_Rot2p_complex)
   H2O + PAS_chr3_0290_OG_M1_G1M9 -> D-Glucose + PAS_chr3_0290_OG_M1_M9  (endoplasmic reticulum)

17618. PAS_chr3_0290_OG_M1_ERNG_FLIV_NG_Mns1p_complex ER demanosylation I (PAS_chr3_0290_ERNG_FLIV_NG_sec_Mns1p_complex)
   H2O + PAS_chr3_0290_OG_M1_M9 -> D-Mannose + PAS_chr3_0290_OG_M1_M8  (endoplasmic reticulum)

17619. PAS_chr3_0290_OG_M1_M8_COPII_TransM_ERGL1B_sec_Sec12p_Sar1p_Sec23p_Sec24p_Bet1p_Bos1p_complex Pre budding complex forming for soluble proteins (PAS_chr3_0290_COPII_TransM_ERGL1B_sec_Sec12p_Sar1p_Sec23p_Sec24p_Bet1p_Bos1p_complex)
   H2O + GTP + PAS_chr3_0290_OG_M1_M8 -> Phosphate + H+ + GDP + PAS_chr3_0290_OG_M1_M8_COP_coated  (endoplasmic reticulum)

17620. PAS_chr3_0290_OG_M1_M8_COPII_TransM_ERGL1B_sec_Sec12p_Sar1p_Shl23p_Lst1p_Bet1p_Bos1p_complex Pre budding complex forming for soluble proteins (PAS_chr3_0290_COPII_TransM_ERGL1B_sec_Sec12p_Sar1p_Shl23p_Lst1p_Bet1p_Bos1p_complex)
   H2O + GTP + PAS_chr3_0290_OG_M1_M8 -> Phosphate + H+ + GDP + PAS_chr3_0290_OG_M1_M8_COP_coated  (endoplasmic reticulum)

17621. PAS chr3 0290 OG M1 M9 ERAD misfold sec Kar2p complex (PAS_chr3_0290_misfold_ERAD_sec_Kar2p_complex)
   7 ATP + 7 H2O + PAS_chr3_0290_OG_M1_M9 -> 7 ADP + 7 Phosphate + 7 H+ + PAS_chr3_0290_OG_M1_M9_misf  (endoplasmic reticulum)

17622. PAS chr3 0290 OG M1 M9 ERAD2B (PAS_chr3_0290_ERAD2B)
   PAS_chr3_0290_OG_M1_M9_misf -> PAS_chr3_0290_OG_M1_M9_misf_G1  (endoplasmic reticulum)

17623. PAS_chr3_0290_OG_M1_M9_ER demanosylation_s_ERAD3A_sec_Mns1p_complex (PAS_chr3_0290_ERAD3A_sec_Mns1p_complex)
   H2O + PAS_chr3_0290_OG_M1_M9_misf_G1 -> D-Mannose + PAS_chr3_0290_OG_M1_M9_misf_G2  (endoplasmic reticulum)

17624. PAS_chr3_0290_OG_M1_M9_ERNG_FL_NG_Htm1p_Pdi1P complex ER demanosylation (PAS_chr3_0290_ERAD4A_sec_Mnl1p_Pdi1p_complex)
   H2O + PAS_chr3_0290_OG_M1_M9_misf_G2 -> D-Mannose + PAS_chr3_0290_OG_M1_M9_misf_G3  (endoplasmic reticulum)

17625. PAS chr3 0290 OG M1 M9 GPImisfoldII (PAS_chr3_0290_ERAD5B)
   PAS_chr3_0290_OG_M1_M9_misf_G3 -> PAS_chr3_0290_OG_M1_M9_misf_G4  (endoplasmic reticulum)

17626. PAS_chr3_0290_OG_M1_M9_Survaliancecplx formation of misfoled protein_Yos9p_Hrd3p_Hrd1p_Usa1p_Der1p (PAS_chr3_0290_ERADL_sec_Ubc6p_Ubc7p_Yos9p_Hrd1p_Hrd3p_Der1p_Usa1p_complex)
   PAS_chr3_0290_OG_M1_M9_misf_G4 -> PAS_chr3_0290_OG_M1_M9_misf_G5  (endoplasmic reticulum)

17627. PAS chr3 0290 OG M1 M9 cycle accumulation (PAS_chr3_0290_cycle_accumulation)
   PAS_chr3_0290_OG_M1_M9_misf -> PAS_chr3_0290_OG_M1_M9_misf2  (endoplasmic reticulum)

17628. PAS chr3 0290 OG M1 M9 cycle accumulation sec acc kar2p complex (PAS_chr3_0290_cycle_accumulation_sec_acc_Kar2p_complex)
   70 ATP + 70 H2O + PAS_chr3_0290_OG_M1_M9_misf2 -> 70 ADP + 70 Phosphate + 70 H+ + PAS_chr3_0290_OG_M1_M9_misfolding_acc  (endoplasmic reticulum)

17629. PAS_chr3_0335 folding into c (PAS_chr3_0335_folding_c)
   PAS_chr3_0335_peptide -> PAS_chr3_0335_folding  (cytoplasm)

17630. PAS_chr3_0335 Misfolding (PAS_chr3_0335_misfold_c)
   PAS_chr3_0335_folding -> PAS_chr3_0335_misfolding  (cytoplasm)

17631. PAS_chr3_0335 Misfolding (PAS_chr3_0335_degradation_misfolding_c)
   PAS_chr3_0335_misfolding -> PAS_chr3_0335_subunit  (cytoplasm)

17632. r_PAS_chr3_0335_subunit_degradation
   119 H2O + 119 ATP + PAS_chr3_0335_subunit -> 119 H+ + 119 Phosphate + 4 L-Glutamine + 3 L-Glutamate + 119 ADP + 3 L-Methionine + 6 L-Serine + 13 L-Alanine + L-Aspartate + 8 Glycine + 8 L-Arginine + L-Tryptophan + L-Phenylalanine + 14 L-Lysine + 4 L-Tyrosine + 9 L-Threonine + 5 L-Cysteine + 3 L-Leucine + L-Histidine + 6 L-Valine + 3 L-Isoleucine  (cytoplasm)

17633. PAS_chr3_0432 folding into c (PAS_chr3_0432_folding_c)
   PAS_chr3_0432_peptide -> PAS_chr3_0432_folding  (cytoplasm)

17634. PAS_chr3_0432 Misfolding (PAS_chr3_0432_misfold_c)
   PAS_chr3_0432_folding -> PAS_chr3_0432_misfolding  (cytoplasm)

17635. PAS_chr3_0432 Misfolding (PAS_chr3_0432_degradation_misfolding_c)
   PAS_chr3_0432_misfolding -> PAS_chr3_0432_subunit  (cytoplasm)

17636. r_PAS_chr3_0432_subunit_degradation
   1886 H2O + 1886 ATP + PAS_chr3_0432_subunit -> 1886 H+ + 1886 Phosphate + 73 L-Glutamine + 113 L-Glutamate + 1886 ADP + 22 L-Methionine + 105 L-Serine + 73 L-Alanine + 77 L-Aspartate + 83 Glycine + 74 L-Asparagine + 70 L-Arginine + 13 L-Tryptophan + 73 L-Phenylalanine + 110 L-Lysine + 52 L-Tyrosine + 78 L-Threonine + 7 L-Cysteine + 127 L-Leucine + 31 L-Histidine + 103 L-Valine + 74 L-Proline + 94 L-Isoleucine  (cytoplasm)

17637. PAS_chr3_0450 folding into c (PAS_chr3_0450_folding_c)
   PAS_chr3_0450_peptide -> PAS_chr3_0450_folding  (cytoplasm)

17638. PAS_chr3_0450 Misfolding (PAS_chr3_0450_misfold_c)
   PAS_chr3_0450_folding -> PAS_chr3_0450_misfolding  (cytoplasm)

17639. PAS_chr3_0450 Misfolding (PAS_chr3_0450_degradation_misfolding_c)
   PAS_chr3_0450_misfolding -> PAS_chr3_0450_subunit  (cytoplasm)

17640. r_PAS_chr3_0450_subunit_degradation
   328 H2O + 328 ATP + PAS_chr3_0450_subunit -> 328 H+ + 328 Phosphate + 12 L-Glutamine + 20 L-Glutamate + 328 ADP + 3 L-Methionine + 16 L-Serine + 25 L-Alanine + 14 L-Aspartate + 16 Glycine + 11 L-Asparagine + 13 L-Arginine + L-Tryptophan + 6 L-Phenylalanine + 20 L-Lysine + 8 L-Tyrosine + 14 L-Threonine + L-Cysteine + 22 L-Leucine + 3 L-Histidine + 24 L-Valine + 8 L-Proline + 17 L-Isoleucine  (cytoplasm)

17641. PAS_chr3_0457 folding into c (PAS_chr3_0457_folding_c)
   PAS_chr3_0457_peptide -> PAS_chr3_0457_folding  (cytoplasm)

17642. PAS_chr3_0457 Misfolding (PAS_chr3_0457_misfold_c)
   PAS_chr3_0457_folding -> PAS_chr3_0457_misfolding  (cytoplasm)

17643. PAS_chr3_0457 Misfolding (PAS_chr3_0457_degradation_misfolding_c)
   PAS_chr3_0457_misfolding -> PAS_chr3_0457_subunit  (cytoplasm)

17644. r_PAS_chr3_0457_subunit_degradation
   521 H2O + 521 ATP + PAS_chr3_0457_subunit -> 521 H+ + 521 Phosphate + 14 L-Glutamine + 29 L-Glutamate + 521 ADP + 5 L-Methionine + 25 L-Serine + 29 L-Alanine + 31 L-Aspartate + 22 Glycine + 22 L-Asparagine + 10 L-Arginine + 3 L-Tryptophan + 14 L-Phenylalanine + 38 L-Lysine + 22 L-Tyrosine + 18 L-Threonine + 4 L-Cysteine + 53 L-Leucine + 7 L-Histidine + 18 L-Valine + 11 L-Proline + 27 L-Isoleucine  (cytoplasm)

17645. PAS_chr3_0549 folding into c (PAS_chr3_0549_folding_c)
   PAS_chr3_0549_peptide -> PAS_chr3_0549_folding  (cytoplasm)

17646. PAS_chr3_0549 Misfolding (PAS_chr3_0549_misfold_c)
   PAS_chr3_0549_folding -> PAS_chr3_0549_misfolding  (cytoplasm)

17647. PAS_chr3_0549 Misfolding (PAS_chr3_0549_degradation_misfolding_c)
   PAS_chr3_0549_misfolding -> PAS_chr3_0549_subunit  (cytoplasm)

17648. r_PAS_chr3_0549_subunit_degradation
   430 H2O + 430 ATP + PAS_chr3_0549_subunit -> 430 H+ + 430 Phosphate + 7 L-Glutamine + 24 L-Glutamate + 430 ADP + 10 L-Methionine + 19 L-Serine + 15 L-Alanine + 25 L-Aspartate + 13 Glycine + 12 L-Asparagine + 19 L-Arginine + 4 L-Tryptophan + 16 L-Phenylalanine + 29 L-Lysine + 23 L-Tyrosine + 13 L-Threonine + 2 L-Cysteine + 34 L-Leucine + 10 L-Histidine + 25 L-Valine + 15 L-Proline + 17 L-Isoleucine  (cytoplasm)

17649. PAS_chr3_0596 folding into c (PAS_chr3_0596_folding_c)
   PAS_chr3_0596_peptide -> PAS_chr3_0596_folding  (cytoplasm)

17650. PAS_chr3_0596 Misfolding (PAS_chr3_0596_misfold_c)
   PAS_chr3_0596_folding -> PAS_chr3_0596_misfolding  (cytoplasm)

17651. PAS_chr3_0596 Misfolding (PAS_chr3_0596_degradation_misfolding_c)
   PAS_chr3_0596_misfolding -> PAS_chr3_0596_subunit  (cytoplasm)

17652. r_PAS_chr3_0596_subunit_degradation
   113 H2O + 113 ATP + PAS_chr3_0596_subunit -> 113 H+ + 113 Phosphate + 3 L-Glutamine + 6 L-Glutamate + 113 ADP + 2 L-Methionine + 7 L-Serine + 9 L-Alanine + 6 L-Aspartate + 6 Glycine + 8 L-Asparagine + 8 L-Arginine + L-Tryptophan + L-Phenylalanine + 4 L-Lysine + 3 L-Tyrosine + 3 L-Threonine + L-Cysteine + 7 L-Leucine + L-Histidine + 6 L-Valine + L-Proline + 5 L-Isoleucine  (cytoplasm)

17653. PAS_chr3_0672 folding into c (PAS_chr3_0672_folding_c)
   PAS_chr3_0672_peptide -> PAS_chr3_0672_folding  (cytoplasm)

17654. PAS_chr3_0672 Misfolding (PAS_chr3_0672_misfold_c)
   PAS_chr3_0672_folding -> PAS_chr3_0672_misfolding  (cytoplasm)

17655. PAS_chr3_0672 Misfolding (PAS_chr3_0672_degradation_misfolding_c)
   PAS_chr3_0672_misfolding -> PAS_chr3_0672_subunit  (cytoplasm)

17656. r_PAS_chr3_0672_subunit_degradation
   1077 H2O + 1077 ATP + PAS_chr3_0672_subunit -> 1077 H+ + 1077 Phosphate + 32 L-Glutamine + 64 L-Glutamate + 1077 ADP + 20 L-Methionine + 60 L-Serine + 46 L-Alanine + 50 L-Aspartate + 40 Glycine + 40 L-Asparagine + 45 L-Arginine + 5 L-Tryptophan + 27 L-Phenylalanine + 68 L-Lysine + 20 L-Tyrosine + 45 L-Threonine + 7 L-Cysteine + 90 L-Leucine + 11 L-Histidine + 61 L-Valine + 41 L-Proline + 58 L-Isoleucine  (cytoplasm)

17657. PAS_chr3_0699 folding into c (PAS_chr3_0699_folding_c)
   PAS_chr3_0699_peptide -> PAS_chr3_0699_folding  (cytoplasm)

17658. PAS_chr3_0699 Misfolding (PAS_chr3_0699_misfold_c)
   PAS_chr3_0699_folding -> PAS_chr3_0699_misfolding  (cytoplasm)

17659. PAS_chr3_0699 Misfolding (PAS_chr3_0699_degradation_misfolding_c)
   PAS_chr3_0699_misfolding -> PAS_chr3_0699_subunit  (cytoplasm)

17660. r_PAS_chr3_0699_subunit_degradation
   334 H2O + 334 ATP + PAS_chr3_0699_subunit -> 334 H+ + 334 Phosphate + 11 L-Glutamine + 23 L-Glutamate + 334 ADP + 3 L-Methionine + 17 L-Serine + 20 L-Alanine + 21 L-Aspartate + 24 Glycine + 11 L-Asparagine + 13 L-Arginine + 2 L-Tryptophan + 8 L-Phenylalanine + 15 L-Lysine + 11 L-Tyrosine + 7 L-Threonine + 3 L-Cysteine + 14 L-Leucine + 5 L-Histidine + 21 L-Valine + 8 L-Proline + 21 L-Isoleucine  (cytoplasm)

17661. PAS_chr3_0710 folding into c (PAS_chr3_0710_folding_c)
   PAS_chr3_0710_peptide -> PAS_chr3_0710_folding  (cytoplasm)

17662. PAS_chr3_0710 Misfolding (PAS_chr3_0710_misfold_c)
   PAS_chr3_0710_folding -> PAS_chr3_0710_misfolding  (cytoplasm)

17663. PAS_chr3_0710 Misfolding (PAS_chr3_0710_degradation_misfolding_c)
   PAS_chr3_0710_misfolding -> PAS_chr3_0710_subunit  (cytoplasm)

17664. r_PAS_chr3_0710_subunit_degradation
   191 H2O + 191 ATP + PAS_chr3_0710_subunit -> 191 H+ + 191 Phosphate + 3 L-Glutamine + 4 L-Glutamate + 191 ADP + 3 L-Methionine + 13 L-Serine + 11 L-Alanine + 12 L-Aspartate + 7 Glycine + 5 L-Asparagine + 3 L-Arginine + 3 L-Tryptophan + 5 L-Phenylalanine + 12 L-Lysine + 7 L-Tyrosine + 8 L-Threonine + 3 L-Cysteine + 12 L-Leucine + 4 L-Histidine + 5 L-Valine + 15 L-Proline + 13 L-Isoleucine  (cytoplasm)

17665. PAS_chr3_0748 folding into c (PAS_chr3_0748_folding_c)
   PAS_chr3_0748_peptide -> PAS_chr3_0748_folding  (cytoplasm)

17666. PAS_chr3_0748 Misfolding (PAS_chr3_0748_misfold_c)
   PAS_chr3_0748_folding -> PAS_chr3_0748_misfolding  (cytoplasm)

17667. PAS_chr3_0748 Misfolding (PAS_chr3_0748_degradation_misfolding_c)
   PAS_chr3_0748_misfolding -> PAS_chr3_0748_subunit  (cytoplasm)

17668. r_PAS_chr3_0748_subunit_degradation
   280 H2O + 280 ATP + PAS_chr3_0748_subunit -> 280 H+ + 280 Phosphate + 6 L-Glutamine + 10 L-Glutamate + 280 ADP + 5 L-Methionine + 15 L-Serine + 21 L-Alanine + 12 L-Aspartate + 22 Glycine + 11 L-Asparagine + 6 L-Arginine + 2 L-Tryptophan + 6 L-Phenylalanine + 14 L-Lysine + 11 L-Tyrosine + 16 L-Threonine + 5 L-Cysteine + 12 L-Leucine + 5 L-Histidine + 16 L-Valine + 4 L-Proline + 18 L-Isoleucine  (cytoplasm)

17669. PAS_chr3_0762 folding into c (PAS_chr3_0762_folding_c)
   PAS_chr3_0762_peptide -> PAS_chr3_0762_folding  (cytoplasm)

17670. PAS_chr3_0762 Misfolding (PAS_chr3_0762_misfold_c)
   PAS_chr3_0762_folding -> PAS_chr3_0762_misfolding  (cytoplasm)

17671. PAS_chr3_0762 Misfolding (PAS_chr3_0762_degradation_misfolding_c)
   PAS_chr3_0762_misfolding -> PAS_chr3_0762_subunit  (cytoplasm)

17672. r_PAS_chr3_0762_subunit_degradation
   287 H2O + 287 ATP + PAS_chr3_0762_subunit -> 287 H+ + 287 Phosphate + 10 L-Glutamine + 17 L-Glutamate + 287 ADP + 4 L-Methionine + 15 L-Serine + 24 L-Alanine + 10 L-Aspartate + 9 Glycine + 11 L-Asparagine + 17 L-Arginine + L-Tryptophan + 5 L-Phenylalanine + 16 L-Lysine + 5 L-Tyrosine + 11 L-Threonine + 2 L-Cysteine + 17 L-Leucine + 3 L-Histidine + 21 L-Valine + 6 L-Proline + 18 L-Isoleucine  (cytoplasm)

17673. PAS_chr3_0776 folding into c (PAS_chr3_0776_folding_c)
   PAS_chr3_0776_peptide -> PAS_chr3_0776_folding  (cytoplasm)

17674. PAS_chr3_0776 Misfolding (PAS_chr3_0776_misfold_c)
   PAS_chr3_0776_folding -> PAS_chr3_0776_misfolding  (cytoplasm)

17675. PAS_chr3_0776 Misfolding (PAS_chr3_0776_degradation_misfolding_c)
   PAS_chr3_0776_misfolding -> PAS_chr3_0776_subunit  (cytoplasm)

17676. r_PAS_chr3_0776_subunit_degradation
   2741 H2O + 2741 ATP + PAS_chr3_0776_subunit -> 2741 H+ + 2741 Phosphate + 74 L-Glutamine + 137 L-Glutamate + 2741 ADP + 33 L-Methionine + 205 L-Serine + 88 L-Alanine + 123 L-Aspartate + 72 Glycine + 125 L-Asparagine + 61 L-Arginine + 20 L-Tryptophan + 114 L-Phenylalanine + 155 L-Lysine + 89 L-Tyrosine + 106 L-Threonine + 25 L-Cysteine + 263 L-Leucine + 53 L-Histidine + 114 L-Valine + 85 L-Proline + 168 L-Isoleucine  (cytoplasm)

17677. PAS_chr3_0898 folding into c (PAS_chr3_0898_folding_c)
   PAS_chr3_0898_peptide -> PAS_chr3_0898_folding  (cytoplasm)

17678. PAS_chr3_0898 Misfolding (PAS_chr3_0898_misfold_c)
   PAS_chr3_0898_folding -> PAS_chr3_0898_misfolding  (cytoplasm)

17679. PAS_chr3_0898 Misfolding (PAS_chr3_0898_degradation_misfolding_c)
   PAS_chr3_0898_misfolding -> PAS_chr3_0898_subunit  (cytoplasm)

17680. r_PAS_chr3_0898_subunit_degradation
   1189 H2O + 1189 ATP + PAS_chr3_0898_subunit -> 1189 H+ + 1189 Phosphate + 35 L-Glutamine + 87 L-Glutamate + 1189 ADP + 22 L-Methionine + 84 L-Serine + 54 L-Alanine + 58 L-Aspartate + 48 Glycine + 40 L-Asparagine + 26 L-Arginine + 7 L-Tryptophan + 25 L-Phenylalanine + 59 L-Lysine + 29 L-Tyrosine + 51 L-Threonine + 7 L-Cysteine + 127 L-Leucine + 16 L-Histidine + 59 L-Valine + 28 L-Proline + 54 L-Isoleucine  (cytoplasm)

17681. PAS_chr3_1057 folding into c (PAS_chr3_1057_folding_c)
   PAS_chr3_1057_peptide -> PAS_chr3_1057_folding  (cytoplasm)

17682. PAS_chr3_1057 Misfolding (PAS_chr3_1057_misfold_c)
   PAS_chr3_1057_folding -> PAS_chr3_1057_misfolding  (cytoplasm)

17683. PAS_chr3_1057 Misfolding (PAS_chr3_1057_degradation_misfolding_c)
   PAS_chr3_1057_misfolding -> PAS_chr3_1057_subunit  (cytoplasm)

17684. r_PAS_chr3_1057_subunit_degradation
   171 H2O + 171 ATP + PAS_chr3_1057_subunit -> 171 H+ + 171 Phosphate + 5 L-Glutamine + 6 L-Glutamate + 171 ADP + 3 L-Methionine + 9 L-Serine + 10 L-Alanine + 4 L-Aspartate + 8 Glycine + 6 L-Asparagine + 14 L-Arginine + L-Tryptophan + 3 L-Phenylalanine + 16 L-Lysine + 5 L-Tyrosine + 6 L-Threonine + L-Cysteine + 9 L-Leucine + 7 L-Histidine + 9 L-Valine + 4 L-Proline + 7 L-Isoleucine  (cytoplasm)

17685. PAS_chr3_1069 folding into c (PAS_chr3_1069_folding_c)
   PAS_chr3_1069_peptide -> PAS_chr3_1069_folding  (cytoplasm)

17686. PAS_chr3_1069 Misfolding (PAS_chr3_1069_misfold_c)
   PAS_chr3_1069_folding -> PAS_chr3_1069_misfolding  (cytoplasm)

17687. PAS_chr3_1069 Misfolding (PAS_chr3_1069_degradation_misfolding_c)
   PAS_chr3_1069_misfolding -> PAS_chr3_1069_subunit  (cytoplasm)

17688. r_PAS_chr3_1069_subunit_degradation
   565 H2O + 565 ATP + PAS_chr3_1069_subunit -> 565 H+ + 565 Phosphate + 22 L-Glutamine + 36 L-Glutamate + 565 ADP + 10 L-Methionine + 47 L-Serine + 27 L-Alanine + 26 L-Aspartate + 10 Glycine + 21 L-Asparagine + 16 L-Arginine + 2 L-Tryptophan + 16 L-Phenylalanine + 40 L-Lysine + 17 L-Tyrosine + 13 L-Threonine + 4 L-Cysteine + 63 L-Leucine + 6 L-Histidine + 21 L-Valine + 7 L-Proline + 32 L-Isoleucine  (cytoplasm)

17689. PAS_chr3_1083 folding into c (PAS_chr3_1083_folding_c)
   PAS_chr3_1083_peptide -> PAS_chr3_1083_folding  (cytoplasm)

17690. PAS_chr3_1083 Misfolding (PAS_chr3_1083_misfold_c)
   PAS_chr3_1083_folding -> PAS_chr3_1083_misfolding  (cytoplasm)

17691. PAS_chr3_1083 Misfolding (PAS_chr3_1083_degradation_misfolding_c)
   PAS_chr3_1083_misfolding -> PAS_chr3_1083_subunit  (cytoplasm)

17692. r_PAS_chr3_1083_subunit_degradation
   347 H2O + 347 ATP + PAS_chr3_1083_subunit -> 347 H+ + 347 Phosphate + 10 L-Glutamine + 22 L-Glutamate + 347 ADP + 8 L-Methionine + 20 L-Serine + 17 L-Alanine + 22 L-Aspartate + 20 Glycine + 14 L-Asparagine + 13 L-Arginine + 13 L-Phenylalanine + 16 L-Lysine + 3 L-Tyrosine + 14 L-Threonine + 26 L-Leucine + 10 L-Histidine + 13 L-Valine + 10 L-Proline + 17 L-Isoleucine  (cytoplasm)

17693. PAS_chr3_1176 folding into c (PAS_chr3_1176_folding_c)
   PAS_chr3_1176_peptide -> PAS_chr3_1176_folding  (cytoplasm)

17694. PAS_chr3_1176 Misfolding (PAS_chr3_1176_misfold_c)
   PAS_chr3_1176_folding -> PAS_chr3_1176_misfolding  (cytoplasm)

17695. PAS_chr3_1176 Misfolding (PAS_chr3_1176_degradation_misfolding_c)
   PAS_chr3_1176_misfolding -> PAS_chr3_1176_subunit  (cytoplasm)

17696. r_PAS_chr3_1176_subunit_degradation
   549 H2O + 549 ATP + PAS_chr3_1176_subunit -> 549 H+ + 549 Phosphate + 24 L-Glutamine + 50 L-Glutamate + 549 ADP + 8 L-Methionine + 32 L-Serine + 27 L-Alanine + 56 L-Aspartate + 22 Glycine + 11 L-Asparagine + 20 L-Arginine + 3 L-Tryptophan + 18 L-Phenylalanine + 49 L-Lysine + 15 L-Tyrosine + 7 L-Threonine + 34 L-Leucine + 2 L-Histidine + 12 L-Valine + 16 L-Proline + 18 L-Isoleucine  (cytoplasm)

17697. PAS_chr3_1200 folding into c (PAS_chr3_1200_folding_c)
   PAS_chr3_1200_peptide -> PAS_chr3_1200_folding  (cytoplasm)

17698. PAS_chr3_1200 Misfolding (PAS_chr3_1200_misfold_c)
   PAS_chr3_1200_folding -> PAS_chr3_1200_misfolding  (cytoplasm)

17699. PAS_chr3_1200 Misfolding (PAS_chr3_1200_degradation_misfolding_c)
   PAS_chr3_1200_misfolding -> PAS_chr3_1200_subunit  (cytoplasm)

17700. r_PAS_chr3_1200_subunit_degradation
   187 H2O + 187 ATP + PAS_chr3_1200_subunit -> 187 H+ + 187 Phosphate + 5 L-Glutamine + 17 L-Glutamate + 187 ADP + 2 L-Methionine + 14 L-Serine + 14 L-Alanine + 10 L-Aspartate + 8 Glycine + 3 L-Asparagine + 6 L-Arginine + 2 L-Tryptophan + L-Phenylalanine + 9 L-Lysine + L-Tyrosine + 3 L-Threonine + 5 L-Cysteine + 15 L-Leucine + 2 L-Histidine + 18 L-Valine + 2 L-Proline + 8 L-Isoleucine  (cytoplasm)

17701. PAS_chr4_0041 folding into c (PAS_chr4_0041_folding_c)
   PAS_chr4_0041_peptide -> PAS_chr4_0041_folding  (cytoplasm)

17702. PAS_chr4_0041 Misfolding (PAS_chr4_0041_misfold_c)
   PAS_chr4_0041_folding -> PAS_chr4_0041_misfolding  (cytoplasm)

17703. PAS_chr4_0041 Misfolding (PAS_chr4_0041_degradation_misfolding_c)
   PAS_chr4_0041_misfolding -> PAS_chr4_0041_subunit  (cytoplasm)

17704. r_PAS_chr4_0041_subunit_degradation
   167 H2O + 167 ATP + PAS_chr4_0041_subunit -> 167 H+ + 167 Phosphate + 5 L-Glutamine + 12 L-Glutamate + 167 ADP + 2 L-Methionine + 8 L-Serine + 5 L-Alanine + 8 L-Aspartate + 7 Glycine + 6 L-Asparagine + 5 L-Arginine + L-Tryptophan + 7 L-Phenylalanine + 13 L-Lysine + 9 L-Tyrosine + 10 L-Threonine + 8 L-Leucine + 2 L-Histidine + 6 L-Valine + 4 L-Proline + 12 L-Isoleucine  (cytoplasm)

17705. PAS_chr4_0066 folding into c (PAS_chr4_0066_folding_c)
   PAS_chr4_0066_peptide -> PAS_chr4_0066_folding  (cytoplasm)

17706. PAS_chr4_0066 Misfolding (PAS_chr4_0066_misfold_c)
   PAS_chr4_0066_folding -> PAS_chr4_0066_misfolding  (cytoplasm)

17707. PAS_chr4_0066 Misfolding (PAS_chr4_0066_degradation_misfolding_c)
   PAS_chr4_0066_misfolding -> PAS_chr4_0066_subunit  (cytoplasm)

17708. r_PAS_chr4_0066_subunit_degradation
   325 H2O + 325 ATP + PAS_chr4_0066_subunit -> 325 H+ + 325 Phosphate + 9 L-Glutamine + 18 L-Glutamate + 325 ADP + 9 L-Methionine + 20 L-Serine + 27 L-Alanine + 15 L-Aspartate + 15 Glycine + 7 L-Asparagine + 13 L-Arginine + L-Tryptophan + 11 L-Phenylalanine + 18 L-Lysine + 12 L-Tyrosine + 12 L-Threonine + L-Cysteine + 19 L-Leucine + 2 L-Histidine + 15 L-Valine + 9 L-Proline + 18 L-Isoleucine  (cytoplasm)

17709. PAS_chr4_0082 folding into c (PAS_chr4_0082_folding_c)
   PAS_chr4_0082_peptide -> PAS_chr4_0082_folding  (cytoplasm)

17710. PAS_chr4_0082 Misfolding (PAS_chr4_0082_misfold_c)
   PAS_chr4_0082_folding -> PAS_chr4_0082_misfolding  (cytoplasm)

17711. PAS_chr4_0082 Misfolding (PAS_chr4_0082_degradation_misfolding_c)
   PAS_chr4_0082_misfolding -> PAS_chr4_0082_subunit  (cytoplasm)

17712. r_PAS_chr4_0082_subunit_degradation
   553 H2O + 553 ATP + PAS_chr4_0082_subunit -> 553 H+ + 553 Phosphate + 16 L-Glutamine + 35 L-Glutamate + 553 ADP + 6 L-Methionine + 32 L-Serine + 27 L-Alanine + 36 L-Aspartate + 36 Glycine + 20 L-Asparagine + 10 L-Arginine + 9 L-Tryptophan + 19 L-Phenylalanine + 15 L-Lysine + 7 L-Tyrosine + 33 L-Threonine + 3 L-Cysteine + 32 L-Leucine + 9 L-Histidine + 34 L-Valine + 15 L-Proline + 33 L-Isoleucine  (cytoplasm)

17713. PAS_chr4_0094 folding into c (PAS_chr4_0094_folding_c)
   PAS_chr4_0094_peptide -> PAS_chr4_0094_folding  (cytoplasm)

17714. PAS_chr4_0094 Misfolding (PAS_chr4_0094_misfold_c)
   PAS_chr4_0094_folding -> PAS_chr4_0094_misfolding  (cytoplasm)

17715. PAS_chr4_0094 Misfolding (PAS_chr4_0094_degradation_misfolding_c)
   PAS_chr4_0094_misfolding -> PAS_chr4_0094_subunit  (cytoplasm)

17716. r_PAS_chr4_0094_subunit_degradation
   306 H2O + 306 ATP + PAS_chr4_0094_subunit -> 306 H+ + 306 Phosphate + 13 L-Glutamine + 19 L-Glutamate + 306 ADP + 5 L-Methionine + 9 L-Serine + 20 L-Alanine + 11 L-Aspartate + 16 Glycine + 7 L-Asparagine + 24 L-Arginine + 8 L-Phenylalanine + 30 L-Lysine + 6 L-Tyrosine + 8 L-Threonine + 3 L-Cysteine + 17 L-Leucine + 4 L-Histidine + 14 L-Valine + 8 L-Proline + 15 L-Isoleucine  (cytoplasm)

17717. PAS_chr4_0107 folding into c (PAS_chr4_0107_folding_c)
   PAS_chr4_0107_peptide -> PAS_chr4_0107_folding  (cytoplasm)

17718. PAS_chr4_0107 Misfolding (PAS_chr4_0107_misfold_c)
   PAS_chr4_0107_folding -> PAS_chr4_0107_misfolding  (cytoplasm)

17719. PAS_chr4_0107 Misfolding (PAS_chr4_0107_degradation_misfolding_c)
   PAS_chr4_0107_misfolding -> PAS_chr4_0107_subunit  (cytoplasm)

17720. r_PAS_chr4_0107_subunit_degradation
   330 H2O + 330 ATP + PAS_chr4_0107_subunit -> 330 H+ + 330 Phosphate + 8 L-Glutamine + 9 L-Glutamate + 330 ADP + 3 L-Methionine + 13 L-Serine + 23 L-Alanine + 8 L-Aspartate + 36 Glycine + 12 L-Asparagine + 24 L-Arginine + L-Tryptophan + 5 L-Phenylalanine + 21 L-Lysine + 5 L-Tyrosine + 14 L-Threonine + 16 L-Leucine + 8 L-Histidine + 17 L-Valine + 11 L-Proline + 21 L-Isoleucine  (cytoplasm)

17721. PAS_chr4_0131 folding into c (PAS_chr4_0131_folding_c)
   PAS_chr4_0131_peptide -> PAS_chr4_0131_folding  (cytoplasm)

17722. PAS_chr4_0131 Misfolding (PAS_chr4_0131_misfold_c)
   PAS_chr4_0131_folding -> PAS_chr4_0131_misfolding  (cytoplasm)

17723. PAS_chr4_0131 Misfolding (PAS_chr4_0131_degradation_misfolding_c)
   PAS_chr4_0131_misfolding -> PAS_chr4_0131_subunit  (cytoplasm)

17724. r_PAS_chr4_0131_subunit_degradation
   217 H2O + 217 ATP + PAS_chr4_0131_subunit -> 217 H+ + 217 Phosphate + 4 L-Glutamine + 13 L-Glutamate + 217 ADP + 3 L-Methionine + 11 L-Serine + 14 L-Alanine + 11 L-Aspartate + 10 Glycine + 5 L-Asparagine + 10 L-Arginine + 8 L-Phenylalanine + 15 L-Lysine + 4 L-Tyrosine + 7 L-Threonine + 20 L-Leucine + 4 L-Histidine + 14 L-Valine + 9 L-Proline + 6 L-Isoleucine  (cytoplasm)

17725. PAS_chr4_0139 folding into c (PAS_chr4_0139_folding_c)
   PAS_chr4_0139_peptide -> PAS_chr4_0139_folding  (cytoplasm)

17726. PAS_chr4_0139 Misfolding (PAS_chr4_0139_misfold_c)
   PAS_chr4_0139_folding -> PAS_chr4_0139_misfolding  (cytoplasm)

17727. PAS_chr4_0139 Misfolding (PAS_chr4_0139_degradation_misfolding_c)
   PAS_chr4_0139_misfolding -> PAS_chr4_0139_subunit  (cytoplasm)

17728. r_PAS_chr4_0139_subunit_degradation
   504 H2O + 504 ATP + PAS_chr4_0139_subunit -> 504 H+ + 504 Phosphate + 10 L-Glutamine + 18 L-Glutamate + 504 ADP + 7 L-Methionine + 25 L-Serine + 30 L-Alanine + 18 L-Aspartate + 29 Glycine + 10 L-Asparagine + 30 L-Arginine + 7 L-Tryptophan + 15 L-Phenylalanine + 41 L-Lysine + 11 L-Tyrosine + 30 L-Threonine + 2 L-Cysteine + 21 L-Leucine + 15 L-Histidine + 36 L-Valine + 16 L-Proline + 18 L-Isoleucine  (cytoplasm)

17729. PAS_chr4_0180 folding into c (PAS_chr4_0180_folding_c)
   PAS_chr4_0180_peptide -> PAS_chr4_0180_folding  (cytoplasm)

17730. PAS_chr4_0180 Misfolding (PAS_chr4_0180_misfold_c)
   PAS_chr4_0180_folding -> PAS_chr4_0180_misfolding  (cytoplasm)

17731. PAS_chr4_0180 Misfolding (PAS_chr4_0180_degradation_misfolding_c)
   PAS_chr4_0180_misfolding -> PAS_chr4_0180_subunit  (cytoplasm)

17732. r_PAS_chr4_0180_subunit_degradation
   152 H2O + 152 ATP + PAS_chr4_0180_subunit -> 152 H+ + 152 Phosphate + L-Glutamine + 11 L-Glutamate + 152 ADP + 5 L-Methionine + 3 L-Serine + 7 L-Alanine + 7 L-Aspartate + 6 Glycine + 5 L-Asparagine + 10 L-Arginine + L-Tryptophan + 5 L-Phenylalanine + 15 L-Lysine + 3 L-Tyrosine + 5 L-Threonine + 9 L-Leucine + 2 L-Histidine + 13 L-Valine + 5 L-Proline + 5 L-Isoleucine  (cytoplasm)

17733. PAS_chr4_0201 folding into c (PAS_chr4_0201_folding_c)
   PAS_chr4_0201_peptide -> PAS_chr4_0201_folding  (cytoplasm)

17734. PAS_chr4_0201 Misfolding (PAS_chr4_0201_misfold_c)
   PAS_chr4_0201_folding -> PAS_chr4_0201_misfolding  (cytoplasm)

17735. PAS_chr4_0201 Misfolding (PAS_chr4_0201_degradation_misfolding_c)
   PAS_chr4_0201_misfolding -> PAS_chr4_0201_subunit  (cytoplasm)

17736. r_PAS_chr4_0201_subunit_degradation
   698 H2O + 698 ATP + PAS_chr4_0201_subunit -> 698 H+ + 698 Phosphate + 21 L-Glutamine + 26 L-Glutamate + 698 ADP + 14 L-Methionine + 26 L-Serine + 40 L-Alanine + 35 L-Aspartate + 73 Glycine + 28 L-Asparagine + 41 L-Arginine + 6 L-Tryptophan + 19 L-Phenylalanine + 28 L-Lysine + 21 L-Tyrosine + 27 L-Threonine + 7 L-Cysteine + 35 L-Leucine + 7 L-Histidine + 31 L-Valine + 25 L-Proline + 28 L-Isoleucine  (cytoplasm)

17737. PAS_chr4_0208 folding into c (PAS_chr4_0208_folding_c)
   PAS_chr4_0208_peptide -> PAS_chr4_0208_folding  (cytoplasm)

17738. PAS_chr4_0208 Misfolding (PAS_chr4_0208_misfold_c)
   PAS_chr4_0208_folding -> PAS_chr4_0208_misfolding  (cytoplasm)

17739. PAS_chr4_0208 Misfolding (PAS_chr4_0208_degradation_misfolding_c)
   PAS_chr4_0208_misfolding -> PAS_chr4_0208_subunit  (cytoplasm)

17740. r_PAS_chr4_0208_subunit_degradation
   258 H2O + 258 ATP + PAS_chr4_0208_subunit -> 258 H+ + 258 Phosphate + 5 L-Glutamine + 15 L-Glutamate + 258 ADP + 4 L-Methionine + 10 L-Serine + 19 L-Alanine + 5 L-Aspartate + 15 Glycine + 6 L-Asparagine + 19 L-Arginine + L-Tryptophan + 10 L-Phenylalanine + 23 L-Lysine + 8 L-Tyrosine + 8 L-Threonine + L-Cysteine + 17 L-Leucine + 5 L-Histidine + 16 L-Valine + 7 L-Proline + 6 L-Isoleucine  (cytoplasm)

17741. PAS_chr4_0211 folding into c (PAS_chr4_0211_folding_c)
   PAS_chr4_0211_peptide -> PAS_chr4_0211_folding  (cytoplasm)

17742. PAS_chr4_0211 Misfolding (PAS_chr4_0211_misfold_c)
   PAS_chr4_0211_folding -> PAS_chr4_0211_misfolding  (cytoplasm)

17743. PAS_chr4_0211 Misfolding (PAS_chr4_0211_degradation_misfolding_c)
   PAS_chr4_0211_misfolding -> PAS_chr4_0211_subunit  (cytoplasm)

17744. r_PAS_chr4_0211_subunit_degradation
   244 H2O + 244 ATP + PAS_chr4_0211_subunit -> 244 H+ + 244 Phosphate + 8 L-Glutamine + 16 L-Glutamate + 244 ADP + 2 L-Methionine + 12 L-Serine + 8 L-Alanine + 10 L-Aspartate + 7 Glycine + 4 L-Asparagine + 10 L-Arginine + 9 L-Phenylalanine + 20 L-Lysine + 3 L-Tyrosine + 11 L-Threonine + 20 L-Leucine + 3 L-Histidine + 19 L-Valine + 12 L-Proline + 15 L-Isoleucine  (cytoplasm)

17745. PAS_chr4_0246 folding into c (PAS_chr4_0246_folding_c)
   PAS_chr4_0246_peptide -> PAS_chr4_0246_folding  (cytoplasm)

17746. PAS_chr4_0246 Misfolding (PAS_chr4_0246_misfold_c)
   PAS_chr4_0246_folding -> PAS_chr4_0246_misfolding  (cytoplasm)

17747. PAS_chr4_0246 Misfolding (PAS_chr4_0246_degradation_misfolding_c)
   PAS_chr4_0246_misfolding -> PAS_chr4_0246_subunit  (cytoplasm)